# Cardiolipin Biosynthesis CL(18:0/22:6(4Z,7Z,10Z,13Z,16Z,19Z)/18:2(9Z,12Z)/14:0) (SMP0213687)

Organism: Homo sapiens
Category: Metabolite Pathway / Metabolic

## Description
Cardiolipin (CL) is an important component of the inner mitochondrial membrane where it constitutes about 20% of the total lipid composition. It is essential for the optimal function of numerous enzymes that are involved in mitochondrial energy metabolism (Wikipedia). Cardiolipin biosynthesis occurs mainly in the mitochondria, but there also exists an alternative synthesis route for CDP-diacylglycerol that takes place in the endoplasmic reticulum. This second route may supplement this pathway. All membrane-localized enzymes are coloured dark green in the image. First, dihydroxyacetone phosphate (or glycerone phosphate) from glycolysis is used by the cytosolic enzyme glycerol-3-phosphate dehydrogenase [NAD(+)] to synthesize sn-glycerol 3-phosphate. Second, the mitochondrial outer membrane enzyme glycerol-3-phosphate acyltransferase esterifies an acyl-group to the sn-1 position of sn-glycerol 3-phosphate to form 1-acyl-sn-glycerol 3-phosphate (lysophosphatidic acid or LPA). Third, the enzyme 1-acyl-sn-glycerol-3-phosphate acyltransferase converts LPA into phosphatidic acid (PA or 1,2-diacyl-sn-glycerol 3-phosphate) by esterifying an acyl-group to the sn-2 position of the glycerol backbone. PA is then transferred to the inner mitochondrial membrane to continue cardiolipin synthesis. Fourth, magnesium-dependent phosphatidate cytidylyltransferase catalyzes the conversion of PA into CDP-diacylglycerol. Fifth, CDP-diacylglycerol--glycerol-3-phosphate 3-phosphatidyltransferase synthesizes phosphatidylglycerophosphate (PGP). Sixth, phosphatidylglycerophosphatase and protein-tyrosine phosphatase dephosphorylates PGP to form phosphatidylglycerol (PG). Last, cardiolipin synthase catalyzes the synthesis of cardiolipin by transferring a phosphatidyl group from a second CDP-diacylglycerol to PG. It requires a divalent metal cation cofactor.

## Proteins
Glycerol-3-phosphate dehydrogenase [NAD(+)], cytoplasmic (GPD1, P21695); 1-Acyl-sn-glycerol-3-phosphate acyltransferase epsilon (AGPAT5, Q9NUQ2); Phosphatidate cytidylyltransferase 2 (CDS2, O95674); CDP-diacylglycerol--glycerol-3-phosphate 3-phosphatidyltransferase, mitochondrial (PGS1, Q32NB8); Phosphatidylglycerophosphatase and protein-tyrosine phosphatase 1 (PTPMT1, Q8WUK0); Cardiolipin synthase (CRLS1, Q9UJA2); Glycerol-3-phosphate acyltransferase

## Genes in the diagram
GPAM

## Metabolites
CDP-DG(18:0/22:6(4Z,7Z,10Z,13Z,16Z,19Z)); Coenzyme A; Cytidine monophosphate; Cytidine triphosphate; Dihydroxyacetone phosphate; Docosahexaenoyl-CoA; Glycerol 3-phosphate; Heptadecanoyl-CoA; Hydrogen Ion; LysoPA(18:0/0:0); NAD; NADH; PA(18:0/22:6(4Z,7Z,10Z,13Z,16Z,19Z)); PG(16:0/16:0); PGP(18:0/22:6(4Z,7Z,10Z,13Z,16Z,19Z)); Phosphate; Pyrophosphate; Water

## Reactions among these elements
1. Dihydroxyacetone phosphate + NADH => Glycerol 3-phosphate + NAD; enzyme: Glycerol-3-phosphate dehydrogenase [NAD(+)], cytoplasmic (GPD1)
2. LysoPA(18:0/0:0) + Docosahexaenoyl-CoA => PA(18:0/22:6(4Z,7Z,10Z,13Z,16Z,19Z)) + Coenzyme A; enzyme: 1-Acyl-sn-glycerol-3-phosphate acyltransferase epsilon (AGPAT5)
3. Cytidine triphosphate + PA(18:0/22:6(4Z,7Z,10Z,13Z,16Z,19Z)) => Pyrophosphate + CDP-DG(18:0/22:6(4Z,7Z,10Z,13Z,16Z,19Z)); enzyme: Phosphatidate cytidylyltransferase 2 (CDS2)
4. CDP-DG(18:0/22:6(4Z,7Z,10Z,13Z,16Z,19Z)) + Glycerol 3-phosphate => PGP(18:0/22:6(4Z,7Z,10Z,13Z,16Z,19Z)) + Cytidine monophosphate; enzyme: CDP-diacylglycerol--glycerol-3-phosphate 3-phosphatidyltransferase, mitochondrial (PGS1)

## References
PMID 16678169, PMID 21173190, PMID 22409430, PMID 16460752, PMID 24549054, PMID 7772607, PMID 14702039, PMID 17974005